iPfu, Genome-scale metabolic model of Pyrococcus furiosus Strain DSM 3638 (zhanglab/GEM-iPfu), a genome-scale metabolic model of an organism or community that the file does not name: subsystems with one or two reactions

"DMSO reduction"
- 2 L-Cysteine (Cys-L) + Dimethyl sulfoxide <=> H2O + L-Cystine + Dimethyl sulfide in the cytosol. Abiotic processes involved in DMSO reduction, no gene assigned. PMID 26727899.

"transport"
- H2O [cytosol] + ATP [cytosol] + Maltodextrin(n=4) [extracellular space] => ADP [cytosol] + Phosphate [cytosol] + Maltodextrin(n=4) [cytosol]. Maltodextrin ABC transporter, encoded by PF1933 and PF1936 and PF1937 and PF1938. PMID 15803655.
- H2O [cytosol] + ATP [cytosol] + Inositol 1-phosphate [extracellular space] => ADP [cytosol] + Phosphate [cytosol] + Inositol 1-phosphate [cytosol]. Inositol phosphate transport via ABC system, encoded by PF0119 and PF0118 and PF0117.

"Nitrogen metabolism"
- H2O + NAD + Ammonia <=> NADH + Proton (H+) + Hydroxylamine in the cytosol. ammonia:NAD+ oxidoreductase (EC 1.7.99.1), encoded by PF0692. "not using NADH directly, but electron-transferring (ec 1.7.99.1, see R00284)"

"Glutamine Metabolism, Nicotinate and Nicotinamide Metabolism"
- ATP + Ammonia + Deamino-NAD+ => NAD + Diphosphate + AMP in the cytosol. NAD synthetase (EC 6.3.1.5), encoded by PF0098.

"Cysteine and Serine metabolism"
- Diphosphate + AMP <=> 5-Phospho-alpha-D-ribose 1-diphosphate (PRPP) + Adenine in the cytosol. AMP:diphosphate phospho-D-ribosyltransferase (EC 2.4.2.7, 2.4.2.8), encoded by PF1735.

"Central carbon metabolism, Citrate cycle, Pyruvate metabolism"
- NADP + L-Malate <=> NADPH + CO2 + Pyruvate (Pyr) + Proton (H+) in the cytosol. NADP-dependent malic enzyme (MAE) (EC 1.1.1.40), encoded by PF1026. PMID 15876562.
- CO2 + 2 Proton (H+) + Succinyl-CoA (SucCoA) + 2 Reduced ferredoxin (2[4Fe-4S]) (Fdred) <=> Coenzyme A (CoA) + 2-Oxoglutarate (Akg) + 2 Oxidized ferredoxin (2[4Fe-4S]) (Fdox) in the cytosol. 2-oxoglutarate:ferredoxin oxidoreductases (OGOR) (EC 1.2.7.3, 1.2.7.11), encoded by PF1767 and (PF1770 or PF1773) and (PF1769 or PF1772) and (PF1768 or PF1771). PMID 8830683, 11265457, 25506719.

"Branch-chain amino acids metabolism, Valine, leucine and isoleucine metabolism, Butanoate metabolism, C5-Branched dibasic acid metabolism"
- 2 Pyruvate (Pyr) => CO2 + (S)-2-Acetolactate in the cytosol. pyruvate:pyruvate acetaldehydetransferase (decarboxylating) (EC 2.2.1.6), encoded by PF0935. PMID 26721637. "TPP-dependent enzymatic reaction (R00014+R04672)"

"Central carbon metabolism, Glycolysis or Gluconeogenesis, amino acid degradation"
- ADP + Phosphate + Acetyl-CoA (AcCoA) => ATP + Coenzyme A (CoA) + Acetate in the cytosol. ADP-dependent Acetate:CoA synthetase (ACS1-A, ACS4-A, ACS5-A) (EC 6.2.1.13), encoded by PF1837 and (PF1838 or PF1085 or PF1540). PMID 24669200.
- Phosphate + Acetyl-CoA (AcCoA) + GDP => Coenzyme A (CoA) + Acetate + GTP in the cytosol. GTP-dependent Acetate:CoA synthetase (ACS1-G, ACS4-G, ACS5-G) (EC 6.2.1.13), encoded by PF1787 and (PF1838 or PF1085 or PF1540). PMID 24669200.

"Glutamine Metabolism"
- ATP + Ammonia + L-Glutamic acid (Glu-L) => ADP + Phosphate + L-Glutamine (Gln-L) in the cytosol. L-Glutamate:ammonia ligase (ADP-forming) (EC 6.3.1.2), encoded by PF0450.

"Alanine, aspartate and glutamate metabolism"
- 2-Oxoglutarate (Akg) + L-Alanine (Ala-L) <=> Pyruvate (Pyr) + L-Glutamic acid (Glu-L) in the cytosol. Alanine aminotransferase (AlaAT) (EC 2.6.1.2), encoded by PF1497. PMID 10762259.
- 2-Oxoglutarate (Akg) + L-Aspartic acid (Asp-L) <=> L-Glutamic acid (Glu-L) + Oxaloacetate (Oaa) in the cytosol. L-Aspartate:2-oxoglutarate aminotransferase (AspAT) (EC 2.6.1.1), encoded by PF1702. PMID 15803651.

"Alanine, aspartate and glutamate metabolism, CoA biosynthesis"
- L-Glutamic acid (Glu-L) => CO2 + 4-Aminobutanoate in the cytosol. L-glutamate 1-carboxy-lyase (GAD) (EC 4.1.1.15), encoded by PF1159. PMID 24415726. "change this reaction from bidirectional to mon-directional (CO2-producing only) based on PMID 24415726"
- L-Aspartic acid (Asp-L) => CO2 + beta-Alanine (Ala-beta) in the cytosol. Archaeal L-aspartate 1-carboxy-lyase (ADC) (EC 4.1.1.11), encoded by PF1159. PMID 24415726. "change this reaction from bidirectional to mon-directional (CO2-producing only) based on PMID 24415726"

"Purine metabolism"
- ATP + GMP <=> ADP + GDP in the cytosol. ATP:GMP phosphotransferase (EC 2.7.4.8), no gene assigned. "Gapfilling reaction when check GTP(C00044)"

"Pyruvate metabolism"
- H2O + CO2 + Phosphoenolpyruvate (PEP) => Phosphate + Oxaloacetate (Oaa) in the cytosol. Archaeal phosphoenolpyruvate carboxylases (EC 4.1.1.31), encoded by PF1975. PMID 15262949.

"Central carbon metabolism, Citrate cycle, Glyoxylate and dicarboxylate metabolism"
- Coenzyme A (CoA) + Citrate <=> H2O + Acetyl-CoA (AcCoA) + Oxaloacetate (Oaa) in the cytosol. Citrate synthase (CS) (EC 2.3.3.1), encoded by PF0203. PMID 19520720, 8532683. "(pro-S)-carboxymethyl-forming (ec 2.3.3.1)"

"Glycine and Theronine metaboism"
- Acetyl-CoA (AcCoA) + L-Glycine (Gly-L) <=> Coenzyme A (CoA) + L-2-Amino-3-oxobutanoic acid (AOB) in the cytosol. Acetyl-CoA:glycine C-acetyltransferase (Kbl) (EC 2.3.1.29), encoded by PF0265. PMID 27857065.
- NAD + L-Threonine (Thr-L) => NADH + Proton (H+) + L-2-Amino-3-oxobutanoic acid (AOB) in the cytosol. L-threonine:NAD+ oxidoreductase (Tdh) (EC 1.1.1.103), encoded by PF0991. PMID 27857065.

"Central carbon metabolism, Citrate cycle, amino acid degradation"
- ADP + Phosphate + Succinyl-CoA (SucCoA) => ATP + Coenzyme A (CoA) + Succinate in the cytosol. ADP-depedent Succinate:CoA synthetase (ACS3-A) (EC 6.2.1.13), encoded by PF1837 and PF0233. PMID 24669200.
- Phosphate + GDP + Succinyl-CoA (SucCoA) => Coenzyme A (CoA) + Succinate + GTP in the cytosol. GDP-dependent Succinate:CoA synthetase (ACS3-G) (EC 6.2.1.13), encoded by PF1787 and PF0233. PMID 24669200.

"Pyrimidine metabolism"
- H2O + CMP => alpha-D-Ribose 5-phosphate (R5P) + Cytosine in the cytosol. Cytidine-5-monophosphate phosphoribohydrolase (EC 3.2.2.10), encoded by PF0166.
- NAD + (S)-Dihydroorotate <=> NADH + Proton (H+) + Orotate in the cytosol. (S)-dihydroorotate:NAD+ oxidoreductase (EC 1.3.1.14), encoded by PF1539.

"Glyoxylate and dicarboxylate metabolism, Methane metabolism"
- NAD + Formate (For) <=> NADH + CO2 + Proton (H+) in the cytosol. formate:NAD+ oxidoreductase (EC 1.17.1.9), encoded by PF1521. PMID 24318960. "Pyrococcus furiosus, cannot utilize formate as a source of H2 (pmid:24318960), so Pfu doesnt have the function of fdh or fhl; PF1521 is the ortholog gene of TON_0281 in fdh/fhl complex in Thermococcus onnurineus."

"Monobactam biosynthesis, Sulfur metabolism"
- ATP + Sulfate => Diphosphate + Adenosine 5'-phosphosulfate in the cytosol. ATP:sulfate adenylyltransferase (EC 2.7.7.4), encoded by PF1221 and PF1220.

"Pyrimidine metabolism, Alanine, aspartate and glutamate metabolism"
- H2O + 2 ATP + L-Glutamine (Gln-L) + Proton (H+) + Bicarbonate => 2 ADP + Phosphate + L-Glutamic acid (Glu-L) + Carbamoyl phosphate (Cbp) in the cytosol. HCO3-:L-glutamine amido-ligase (ADP-forming, carbamate-phosphorylating) (EC 6.3.5.5), encoded by PF1714 and PF1713. PMID 19900465. "multi-step reaction (see R00256+R10948+R10949+R01395)"

"Glycine, serine and threonine metabolism, Methane metabolism, Carbon metabolism"
- H2O + O-Phospho-L-serine (Pser) => Phosphate + L-Serine (Ser-L) in the cytosol. Phosphoserine phosphatase (SerB) (EC 3.1.3.3), encoded by PF1921. PMID 27857065.

"Central carbon metabolism, Citrate cycle"
- NAD + Isocitrate <=> NADH + CO2 + 2-Oxoglutarate (Akg) + Proton (H+) in the cytosol. NAD-isocitrate dehydrogenase (EC 1.1.1.41), encoded by PF0202. PMID 12209263. "The literature clarified the preference of this enzyme in Pfu is NAD, different from the cannonical NADP-IDH identified in Ecoli, however KEGG annotated this gene as the NADP-IDH (1.1.1.42)."
- L-Malate <=> H2O + Fumarate in the cytosol. Fumarate (FumAB) (EC 4.2.1.2), encoded by PF1754 and PF1755. PMID 19520720. "PF1755 and PF1754 were shown to form a [4Fe\u20134S]-cluster containing heterodimeric enzyme, able to catalyse the reversible hydratation of fumarate."

"Glyoxylate and dicarboxylate metabolism"
- NAD + Glycolate <=> NADH + Glyoxylate + Proton (H+) in the cytosol. Glycolate:NAD+ oxidoreductase (EC 1.1.1.26), encoded by PF0319.

"Alanine, aspartate and glutamate metabolism, Amino sugar and nucleotide sugar metabolism"
- L-Glutamine (Gln-L) + D-Fructose 6-phosphate (F6P) <=> L-Glutamic acid (Glu-L) + D-Glucosamine 6-phosphate in the cytosol. L-glutamine:D-fructose-6-phosphate isomerase (deaminating) (EC 2.6.1.16), encoded by PF0362 or PF0157.

"sulfur metabolism"
- Sulfur + Sulfite <=> Proton (H+) + Thiosulfate in the cytosol. non-enzymatic sulfur reaction, no gene assigned.

"Cysteine and methionine metabolism, One carbon pool by folate"
- L-Homocysteine + 5-Methyltetrahydrofolate <=> L-Methionine (Met-L) + 5,6,7,8-Tetrahydrofolate (THF) in the cytosol. Homocysteine methyltransferase (Methionine synthase) (MetE) (EC 2.1.1.13), encoded by PF1269. PMID 10469143.

"Galactose metabolism, Amino sugar and nucleotide sugar metabolism"
- ATP + alpha-D-Galactose <=> ADP + alpha-D-Galactose 1-phosphate in the cytosol. ATP:alpha-D-galactose 1-phosphotransferase (EC 2.7.1.6), encoded by PF0445.
- UDPglucose + alpha-D-Galactose 1-phosphate <=> UDP galactose + D-Glucose 1-phosphate (G1P) in the cytosol. UDP-glucose:alpha-D-galactose-1-phosphate uridylyltransferase (EC 2.7.7.12), encoded by PF0441.

"Glycan biosynthesis"
- UDP-N-acetyl-D-glucosamine + Dolichyl phosphate <=> UMP + N-Acetyl-D-glucosaminyldiphosphodolichol in the cytosol. UDP-N-acetyl-D-glucosamine:dolichyl-phosphate N-acetyl-D-glucosamine phosphotransferase (EC 2.7.8.15), encoded by PF0394.
- GDP-D-mannose + Dolichyl phosphate <=> GDP + Dolichyl phosphate D-mannose in the cytosol. GDP mannose:dolichyl-phosphate O-beta-D-mannosyltransferase (EC 2.4.1.83), encoded by PF1606.

"Central carbon metabolism, Pentose phosphate pathway, Nucleotide metabolism, Purine metabolism"
- alpha-D-Ribose 1-phosphate (R1P) <=> alpha-D-Ribose 5-phosphate (R5P) in the cytosol. D-Ribose 1,5-phosphomutase (EC 5.4.2.2, 5.4.2.7), encoded by PF0588.

"Arginine biosynthesis, Alanine, aspartate and glutamate metabolism"
- ATP + L-Aspartic acid (Asp-L) + L-Citrulline (Clt) <=> Diphosphate + AMP + N-(L-Arginino)succinate in the cytosol. L-Citrulline:L-aspartate ligase (AMP-forming) (EC 6.3.4.5), encoded by PF0207.
- N-(L-Arginino)succinate <=> L-Arginine (Arg-L) + Fumarate in the cytosol. 2-(Nomega-L-arginino)succinate arginine-lyase (fumarate-forming) (EC 4.3.2.1), encoded by PF0208.

"Branch-chain amino acids metabolism, Valine, leucine and isoleucine metabolism, Pyruvate metabolism"
- H2O + Acetyl-CoA (AcCoA) + 2-Oxoisovalerate (OxoIV) => Coenzyme A (CoA) + 3-Carboxy-3-hydroxy-4-methylpentanoate in the cytosol. 2-Isopropylmalate synthase (LeuA) (EC 2.3.3.13), encoded by PF0941 or PF0937 or PF1678. PMID 17767731. "PF0937 and PF0941 are homologs to PF1678"

"Pantothenate and CoA biosynthesis"
- 2-Dehydropantoate (DHPA) <=> Formaldehyde (FA) + 2-Oxoisovalerate (OxoIV) in the cytosol. 2-dehydropantoate formaldehyde-lyase (3-methyl-2-oxobutanoate-forming) (EC 2.1.2.11, 4.1.2.12), encoded by PF1143. PMID 23941541. "KPHMT have activity for the recombinant TK0363 protein (Tk\u2010KPHMT) with 2\u2010oxoisovalerate and N5, N10\u2010methylenetetrahydrofolate (as R01226) or formaldehyde (as R01216) at 85\u00b0C in Thermococcus kodakarensis."
- H2O + 2-Oxoisovalerate (OxoIV) + 5,10-Methylenetetrahydrofolate (MLTHF) <=> 5,6,7,8-Tetrahydrofolate (THF) + 2-Dehydropantoate (DHPA) in the cytosol. Ketopantoate hydroxymethyltransferase (KPHMT) (EC 2.1.2.11), encoded by PF1143. PMID 23941541. "KPHMT have activity for the recombinant TK0363 protein (Tk\u2010KPHMT) with 2\u2010oxoisovalerate and N5, N10\u2010methylenetetrahydrofolate (as R01226) or formaldehyde (as R01216) at 85\u00b0C in Thermococcus kodakarensis."

"One carbon pool by folate"
- NAD + 5-Methyltetrahydrofolate <=> NADH + Proton (H+) + 5,10-Methylenetetrahydrofolate (MLTHF) in the cytosol. 5-methyltetrahydrofolate:NAD+ oxidoreductase (EC 1.5.1.20), no gene assigned. "This reaction were needed to convert C00143 to C00440. C00440 is the essential cofactor for the methionine synthesis reaction R00946. This function can use various reducing cofactor, such as NADH (R07168), NADPH (R01224) or Fdred (R01217)."
- NAD + 5,10-Methylenetetrahydrofolate (MLTHF) <=> NADH + 5,10-Methenyltetrahydrofolate in the cytosol. 5,10-methylenetetrahydrofolate:NAD+ oxidoreductase (EC 1.5.1.5), no gene assigned. "to fill the gap in one carbon folate pool, for the production of C00445."

"Central carbon metabolism, Citrate cycle, Glyoxylate and dicarboxylate metabolism, Carbon fixation pathways in prokaryotes"
- Citrate => H2O + cis-Aconitate in the cytosol. Citrate hydrolyase (Aconitase) (EC 4.2.1.3), encoded by PF0201. PMID 19520720. "The aconitase PF0201 contained an Fe\u2013S cluster, and catalysed the conversion from citrate to isocitrate."
- H2O + cis-Aconitate => Isocitrate in the cytosol. Isocitrate synthase (Aconitase) (EC 4.2.1.3), encoded by PF0201. PMID 19520720. "The aconitase PF0201 contained an Fe\u2013S cluster, and catalysed the conversion from citrate to isocitrate."

"Valine, leucine and isoleucine biosynthesis"
- (2S)-2-Isopropyl-3-oxosuccinate => CO2 + 4-Methyl-2-oxopentanoate in the cytosol. Spontaneous 4-methyl-2-oxopentanoate carboxylation, no gene assigned. PMID 17449626. "change its direction from bidirectional to monodirectional (CO2 producing only) based on PMID 17449626"

"Aromatic amino acid biosynthesis, Phenylalanine, tyrosine and tryptophan biosynthesis, Novobiocin biosynthesis"
- NAD + Prephenate <=> NADH + CO2 + Proton (H+) + 3-(4-Hydroxyphenyl)pyruvate in the cytosol. Prephenate dehydrogenase (PDH) (EC 1.3.1.12), encoded by PF1704 or PF1703. PMID 15803651, 18086209. "PF1704 may be a paralog of PF1703 with identity of 0.36."

"Nucleotide metabolism, DMSO reduction"
- NADPH + Proton (H+) + Oxidized thioredoxin => NADP + Reduced thioredoxin in the cytosol. NADPH:oxidized-thioredoxin oxidoreductase (TrxR) (EC 1.8.1.9), encoded by PF1422. PMID 26727899.

"Lysine degradation"
- H2O + (S)-2,3,4,5-Tetrahydropyridine-2-carboxylate <=> L-2-Aminoadipate 6-semialdehyde in the cytosol. (S)-2-amino-6-oxohexanoate hydro-lyase (spontaneous), no gene assigned.

"Styrene degradation"
- H2O + 2-Phenylacetamide => Ammonia + Phenylacetic acid in the cytosol. 2-phenylacetamide amidohydrolase (EC 3.5.1.4), encoded by PF1099.
- H2O + Acrylamide => Ammonia + Acrylic acid in the cytosol. AMID5 (EC 3.5.1.4), encoded by PF1099.

"Butanoate metabolism"
- NADH + Proton (H+) + Acetoin => NAD + 2,3-Butanediol in the cytosol. Pfu AdhC/Pfu AdhD (EC 1.1.1.4), encoded by PF1960 or PF0991. PMID 16463078, 16391048.

"Coenzyme A Biosynthesis, Pantothenate and CoA biosynthesis"
- ATP + Pantetheine 4'-phosphate => Diphosphate + Dephospho-CoA in the cytosol. ATP:pantetheine-4-phosphate adenylyltransferase (EC 2.7.7.3), encoded by PF1084.

"Tryptophan metabolism"
- H2O + (Indol-3-yl)acetamide => Ammonia + Indole-3-acetate in the cytosol. Indole-3-acetamide amidohydrolase (EC 3.5.1.4, 3.5.1.-), encoded by PF1099.

"Methionine Metabolism"
- ATP + L-Methionine (Met-L) + tRNA(Met) <=> Diphosphate + AMP + L-Methionyl-tRNA (Met) in the cytosol. L-Methionine:tRNAMet ligase (AMP-forming) (EC 6.1.1.10), encoded by PF1030.
- ADP + Phosphate + Thioglycolyl-CoA => ATP + Coenzyme A (CoA) + Thioglycolate in the cytosol. ADP-dependent Thioglycolate:CoA synthetase (ACS1-A, ACS5-A) (EC 6.2.1.13), encoded by PF1837 and (PF1838 or PF1540). PMID 24669200.

"Amino Acid Metabolism"
- S-Adenosyl-L-methionine (SAM) + 2-(3-Carboxy-3-aminopropyl)-L-histidine <=> S-Adenosyl-L-homocysteine + 2-[3-Carboxy-3-(methylammonio)propyl]-L-histidine in the cytosol. S-Adenosyl-L-methionine:2-(3-carboxy-3-aminopropyl)-L-histidine methyltransferase (EC 2.1.1.98), encoded by PF0595.

"Tyrosine metabolism"
- NAD + 3,4-Dihydroxyphenylethyleneglycol <=> NADH + Proton (H+) + 3,4-Dihydroxymandelaldehyde in the cytosol. 3,4-dihydroxyphenylethyleneglycol:NAD+ oxidoreductase (EC 1.1.1.1), encoded by PF0608 and PF0075.

"Selenocompound metabolism"
- ATP + Selenate <=> Diphosphate + Adenylylselenate in the cytosol. ATP:selenate adenylyltransferase (EC 2.7.7.4), encoded by PF1221 and PF1220.

"Ubiquinone and other terpenoid-quinone biosynthesis"
- S-Adenosyl-L-methionine (SAM) + 2-Hexaprenyl-6-methoxy-1,4-benzoquinone <=> S-Adenosyl-L-homocysteine + 2-Hexaprenyl-3-methyl-6-methoxy-1,4-benzoquinone in the cytosol. rxn03391 (EC 2.1.1.201), encoded by PF0728.
- S-Adenosyl-L-methionine (SAM) + 2-Phytyl-1,4-naphthoquinone => S-Adenosyl-L-homocysteine + Phylloquinone in the cytosol. rxn04674 (EC 2.1.1.163), encoded by PF0728. "demethylphylloquinone methyltransferase; MenG UbiE"

["Ubiquinone and other terpenoid-quinone biosynthesis", "Biosynthesis of secondary metabolites"]
- S-Adenosyl-L-methionine (SAM) + 2-Octaprenyl-6-methoxy-1,4-benzoquinone <=> S-Adenosyl-L-homocysteine + 2-Octaprenyl-3-methyl-6-methoxy-1,4-benzoquinone in the cytosol. R04990 (EC 2.1.1.201), encoded by PF0728.

"Valine, leucine and isoleucine degradation"
- NAD + (S)-3-Hydroxyisobutyrate <=> NADH + Proton (H+) + (S)-Methylmalonate semialdehyde in the cytosol. 3-Hydroxy-2-methylpropanoate:NAD+ oxidoreductase (EC 1.1.1.31), encoded by PF0716.

"Aminobenzoate degradation"
- H2O + Benzamide <=> Ammonia + Benzoate in the cytosol. Acylamide aminohydrolase (EC 3.5.1.4), encoded by PF1099.

"Naphthalene degradation"
- NAD + 1-Hydroxymethylnaphthalene => NADH + Proton (H+) + 1-Naphthaldehyde in the cytosol. 1-hydroxymethylnaphthalene:NAD+ oxidoreductase (EC 1.1.1.1), encoded by PF0608 and PF0075.
- NAD + (2-Naphthyl)methanol => NADH + Proton (H+) + 2-Naphthaldehyde in the cytosol. (2-naphthyl)methanol:NAD+ oxidoreductase (EC 1.1.1.1), encoded by PF0608 and PF0075.

"Sulfur metabolism"
- AMP + Sulfite + Oxidized thioredoxin <=> Adenosine 5'-phosphosulfate + Reduced thioredoxin in the cytosol. AMP,sulfite:thioredoxin-disulfide oxidoreductase, encoded by PF1952.

"Nucleotide metabolism, Purine Metabolism"
- ATP + Proton (H+) + Bicarbonate + 5-amino-1-(5-phospho-D-ribosyl)imidazole => ADP + Phosphate + 5-Carboxyamino-1-(5-phospho-D-ribosyl)imidazole in the cytosol. 5-amino-1-(5-phospho-D-ribosyl)imidazole:carbon-dioxide ligase (ADP-forming) (EC 6.3.4.18), encoded by PF0426.

"Methane metabolism"
- H2O + Formylmethanofuran <=> Formate (For) + Methanofuran in the cytosol. rxn07849 (EC 1.2.7.12), encoded by PF0913.

"Vitamin and cofactor biosynthesis, Riboflavin metabolism"
- NADH + Flavin adenine dinucleotide oxidized (FAD) + Proton (H+) <=> NAD + Flavin adenine dinucleotide reduced (FADH2) in the cytosol. FADH2:NAD+ oxidoreductase (EC 1.5.1.36, 1.5.1.37, 1.5.1.45), no gene assigned. "to fill the gap of producing FADH2."

"Monobactam biosynthesis, Lysine biosynthesis"
- Pyruvate (Pyr) + L-Aspartate 4-semialdehyde => H2O + (2S,4S)-4-Hydroxy-2,3,4,5-tetrahydrodipicolinate in the cytosol. L-aspartate-4-semialdehyde hydro-lyase [adding pyruvate and cyclizing (EC 4.3.3.7), encoded by PF0657.

"Lipoic acid metabolism"
- ATP + Apoprotein + (R)-Lipoate <=> Diphosphate + AMP + Protein N6-(lipoyl)lysine in the cytosol. lipoyl-carrier protein]-L-lysine:lipoate ligase (AMP-forming) (EC 6.3.1.20), encoded by PF1374.

"Arginine Metabolism"
- Urea [cytosol] <=> Urea [extracellular space]. non-enzymatic urea transporter, no gene assigned. "urea can go out of the cell"

"Acetoin production"
- (S)-2-Acetolactate => CO2 + Acetoin in the cytosol. Spontaneous Acetoin production from acetolactate, no gene assigned. PMID 26721637. "production confirmed based on experimental data in PMID 26721637"

"Cysteine and Cysteine and methionine metabolism"
- 2-Oxoglutarate (Akg) + L-Cysteine (Cys-L) <=> L-Glutamic acid (Glu-L) + Mercaptopyruvate in the cytosol. L-Cysteine:2-oxoglutarate aminotransferase (BcAT) (EC 2.6.1.-), encoded by PF0121. PMID 24687296.

"Lipid Cell Wall Metabolism"
- H2O + 2,3-di-O-geranyl-sn-glycerol-1-phospho-3’-sn-glycerol phosphate <=> Phosphate + 2,3-di-O-geranyl-sn-glycerol-1-phospho-3’-sn-glycerol in the cytosol. digeranyl-sn-glycerol-1-phospho-3'-sn-glycerol phosphatase, no gene assigned.

"Energy Metabolism"
- NADH + 2 NADP + Proton (H+) + 2 Reduced ferredoxin (2[4Fe-4S]) (Fdred) => NAD + 2 NADPH + 2 Oxidized ferredoxin (2[4Fe-4S]) (Fdox) in the cytosol. Bifunctional NADH-denpendent ferredoxin NADP oxidoreductase I (NfnI), encoded by PF1328 and PF1327. PMID 28705933.